One subsystem of Path2Models BMID000000140254, a genome-scale metabolic model of Halobacterium salinarum (strain ATCC 700922 / JCM 11081 / NRC-1): 10 reactions and 9 genes.
The model assigns no subsystems; reactions are grouped by the KEGG pathway of their KEGG reaction, so a group may be only a fragment of its pathway. Arrows are two-way because the pipeline did not curate directions.

reaction | equation | compartment | EC | gene rule | PMID
acetyl-CoA:acetoacetyl-CoA C-acetyltransferase (thioester-hydrolysing, carboxymethyl-forming) | H(+) + CoA + (3S)-3-hydroxy-3-methylglutaryl-CoA(5-) <-> acetoacetyl-CoA(4-) + H2O + acetyl-CoA(4-) | intracellular | 2.3.3.10, 4.1.3.5 | hmgB | -
ATP:(R)-mevalonate 5-phosphotransferase | H(+) + (R)-5-phosphonatomevalonate(3-) + ADP <-> ATP + (R)-mevalonate | intracellular | 2.7.1.36 | mvk | -
(R)-Mevalonate:NADP+ oxidoreductase (CoA acylating) | 2 H(+) + (3S)-3-hydroxy-3-methylglutaryl-CoA(5-) + 2 NADPH <-> CoA + (R)-mevalonate + 2 NADP(+) | intracellular | 1.1.1.34 | hmgA | -
(R)-Mevalonate:NAD+ oxidoreductase (CoA-acetylating) | 2 H(+) + 2 NADH(2-) + (3S)-3-hydroxy-3-methylglutaryl-CoA(5-) <-> CoA + (R)-mevalonate + 2 NAD(+) | intracellular | 1.1.1.88 | hmgA | -
Isopentenyl-diphosphate delta3-delta2-isomerase | Dimethylallyl diphosphate <-> Isopentenyl diphosphate | intracellular | 5.3.3.2 | VNG_RS07045 or fni or fni or fni or fni | -
ATP:(R)-5-diphosphomevalonate carboxy-lyase (adding ATP; isopentenyl-diphosphate-forming) | H(+) + CO(2) + ADP + Isopentenyl diphosphate + phosphate <-> ATP + (R)-Mevalonate-5-diphosphate | intracellular | 4.1.1.33 | mvaD | -
GPPSYN-RXN | Dimethylallyl diphosphate + Isopentenyl diphosphate <-> Geranyl diphosphate + diphosphate(3-) | intracellular | 2.5.1.1, 2.5.1.10, 2.5.1.29 | idsA3 or VNG_RS08365 | -
Geranyl-diphosphate:isopentenyl-diphosphate geranyltrans-transferase | Geranyl diphosphate + Isopentenyl diphosphate <-> diphosphate(3-) + Farnesyl diphosphate | intracellular | 2.5.1.1, 2.5.1.10, 2.5.1.29 | idsA3 or VNG_RS08365 | -
trans,trans-Farnesyl-diphosphate:isopentenyl-diphosphate farnesyltranstransferase | Farnesyl diphosphate + Isopentenyl diphosphate <-> diphosphate(3-) + Geranylgeranyl diphosphate | intracellular | 2.5.1.29 | idsA3 or VNG_RS08365 | -
geranylgeranyl-diphosphate:isopentenyl-diphosphate cistransferase (adding 7 isopentenyl units) | H(+) + Geranylgeranyl diphosphate + 7 Isopentenyl diphosphate <-> 7 diphosphate(3-) + tritrans,heptacis-undecaprenyl diphosphate | intracellular | 2.5.1.89 | uppS | -

Genes: hmgB, mvk, hmgA, VNG_RS07045, fni, mvaD, idsA3, VNG_RS08365, uppS

Subsystem: Terpenoid backbone biosynthesis